A KEGG organism pathway
Organism: Candidatus Arthromitus sp. SFB-mouse-Japan (Prokaryotes > Bacteria > Clostridia > Neoarthromitus)
Projected from a reference pathway through KEGG orthologs, so not all of it need apply to this organism.

Genes:
- SFBM_0452: dihydrofolate reductase [K00287; EC 1.5.1.3]
- glyA (SFBM_0854): serine hydroxymethyltransferase [K00600; EC 2.1.2.1]
- SFBM_0453: thymidylate synthase [K00560; EC 2.1.1.45]

Name of this pathway: Folate transport and metabolism - Candidatus Arthromitus sp. SFB-mouse-Japan
KEGG pathway asf04981
Class: Organismal Systems > Digestive system
